Pathway: Aminobenzoate degradation - Pseudomonas sp. SXM-1
KEGG pathway pssx00627
Organism: Pseudomonas sp. SXM-1 (Prokaryotes > Bacteria > other Gammaproteobacteria > Pseudomonas)
Genes are placed on KEGG's reference pathway by orthology. The organism may not use every step.
Only part of this genome's gene assignments is listed here.
Class: Metabolism > Xenobiotics biodegradation and metabolism

Reactions
* Anthranilate => Catechol. Anthranilate + Oxygen + NADH + H+ <=> Catechol + Ammonia + CO2 + NAD+ (R00823, EC 1.14.12.1). Catalysed by anthranilate 1,2-dioxygenase (deaminating, decarboxylating) large subunit: antA (DCC84_03735); anthranilate 1,2-dioxygenase (deaminating, decarboxylating) small subunit: antB (DCC84_03730).
* Anthranilate => Catechol. Anthranilate + Oxygen + NADPH + H+ <=> Catechol + Ammonia + CO2 + NADP+ (R00825, EC 1.14.12.1). Catalysed by anthranilate 1,2-dioxygenase (deaminating, decarboxylating) large subunit: antA; anthranilate 1,2-dioxygenase (deaminating, decarboxylating) small subunit: antB.
* Crotonoyl-CoA => (S)-3-Hydroxybutanoyl-CoA. (S)-3-Hydroxybutanoyl-CoA <=> Crotonoyl-CoA + H2O (R03026, EC 4.2.1.17). Catalysed by enoyl-CoA hydratase: DCC84_11520.
* Benzonitrile => Benzoate. Benzonitrile + 2 H2O <=> Benzoate + Ammonia (R05591, EC 3.5.5.1). Catalysed by nitrilase: DCC84_19350.
